Glyoxylate Metabolism in an organism or community that the file does not name
Subsystem of SRR9274730.asm1 (Gibbons-Lab/2021_microbiome_course_data), a genome-scale metabolic model of an organism or community that the file does not name. It holds 5 reactions and 4 genes.
The model file names no subsystems; reactions are grouped by the subsystem or pathway that their identifiers have in BiGG, VMH, KEGG or MetaCyc, so a group may be only a fragment of its pathway.

- L 4 Hydroxyglutamate semialdehyde + H2O + NAD+ ⇌ L erythro 4 Hydroxyglutamate + 2 H+ + NADH in the cytosol. 4HGLSD (EC 1.2.1.88), encoded by k141_4_30.
- Dehydroglycine + H2O + H+ → Glyoxylate + Ammonium in the cytosol. Dehydroglycine Hydratase, spontaneous (no gene).
- Glyoxylate + H+ + NADH → Glycolate + NAD+ in the cytosol. Glycolate dehydrogenase (NAD) (EC 1.1.1.26, 1.1.1.29, 1.1.1.79), encoded by k141_42_11 or k141_52_68.
- Glyoxylate + H+ + NADPH → Glycolate + NADP+ in the cytosol. Glycolate dehydrogenase (NADP) (EC 1.1.1.79), encoded by k141_52_68.
- ATP + (R)-Glycerate → 3-Phospho-D-glycerate + ADP + H+ in the cytosol. Glycerate kinase (EC 2.7.1.31), encoded by k141_47_65.